yeast_model (ImNotaGit/MTA), a genome-scale metabolic model of Saccharomyces cerevisiae S288C: subsystems with one or two reactions

Starch and Sucrose Metabolism
1. Endo 1 3 beta glucan glucohydrase (13BGH)
   1-3-beta-D-Glucan + H2O -> D-Glucose  (cytosol)
   Genes: BGL2
2. Exo 1 3 beta glucan glucohydrase (13BGHe)
   1-3-beta-D-Glucan + H2O -> D-Glucose  (extracellular space)
   Genes: SPR1 or EXG2 or EXG1

Asparagine metabolism
1. L-asparaginase (ASNN), EC 3.5.1.1, 3.5.1.38, 3.5.5.4
   L-Asparagine + H2O -> L-Aspartate + Ammonium  (cytosol)
   Genes: ASP1
2. L asparaginase  extracellular (ASNNe), EC 3.5.1.1, 3.5.1.38, 3.5.5.4
   L-Asparagine + H2O -> L-Aspartate + Ammonium  (extracellular space)
   Genes: ASP3-4 or ASP3-3 or ASP3-2 or ASP3-1

Methane Metabolism
1. SFGTH
   S-Formylglutathione + H2O <-> Formate + Reduced-glutathione + H  (cytosol)
   Genes: YJL068C
2. Formate dehydrogenase (FDH), EC 1.2.1.2
   Formate + Nicotinamide-adenine-dinucleotide -> CO2 + Nicotinamide-adenine-dinucleotide--reduced  (cytosol)
   Genes: FDH1 or FDH2 or YPL276W

Anaplerotic Reactions
1. Malate synthase (MALS), EC 2.3.3.9
   Acetyl-CoA + Glyoxylate + H2O -> Coenzyme-A + H + L-Malate  (cytosol)
   Genes: DAL7 or MLS1

Taurine Metabolism
1. Taurine dioxygenase (TAUDO), EC 1.14.11.17
   2-Oxoglutarate + O2 + Taurine -> Aminoacetaldehyde + CO2 + H + Sulfite + Succinate  (cytosol)
   Genes: JLP1